SRR9206286.asm1 (Gibbons-Lab/2021_microbiome_course_data): Alanine and Aspartate Metabolism
Organism: an organism or community that the file does not name
9 reactions and 15 genes.
The model file names no subsystems; reactions are grouped by the subsystem or pathway that their identifiers have in BiGG, VMH, KEGG or MetaCyc, so a group may be only a fragment of its pathway.

reaction | equation | compartment | EC | gene rule | PMID
ALAR: Alanine racemase | L-Alanine ⇌ D-Alanine | cytosol | 5.1.1.1 | k141_24_47 or k141_94_26 | -
ALATA_L: L-alanine transaminase | 2-Oxoglutarate + L-Alanine ⇌ L-Glutamate + Pyruvate | cytosol | 2.6.1.2 | k141_195_42 or k141_232_32 or k141_72_33 | -
ASPTA: Aspartate transaminase | 2-Oxoglutarate + L-Aspartate ⇌ L-Glutamate + Oxaloacetate | cytosol | 2.6.1.1 | k141_104_94 or k141_195_42 or k141_232_32 or k141_38_60 or k141_72_33 or k141_82_11 | -
ASNNpp: L-asparaginase | L-Asparagine + H2O → L-Aspartate + Ammonium | periplasm | 3.5.1.1, 3.5.1.38, 3.5.5.4 | k141_128_6 or k141_21_41 | -
ASNN: L-asparaginase | L-Asparagine + H2O → L-Aspartate + Ammonium | cytosol | 3.5.1.1, 3.5.1.38, 3.5.5.4 | k141_128_6 or k141_190_35 or k141_21_41 | -
ASNS1: Asparagine synthase (glutamine-hydrolysing) | L-Aspartate + ATP + L-Glutamine + H2O → AMP + L-Asparagine + L-Glutamate + H+ + Diphosphate | cytosol | 6.3.5.4 | k141_129_15 or k141_190_35 | -
ASNS2: Asparagine synthetase | L-Aspartate + ATP + Ammonium → AMP + L-Asparagine + H+ + Diphosphate | cytosol | 6.3.1.1, 6.3.5.4 | k141_128_6 or k141_129_15 or k141_243_100 | -
ASPO1: L-aspartate oxidase | L-Aspartate + H2O + O2 → Hydrogen peroxide + Ammonium + Oxaloacetate | cytosol | 1.4.3.16, 1.4.3.2 | k141_227_18 | -
ASPT: L-aspartase | L-Aspartate → Fumarate + Ammonium | cytosol | 4.3.1.1 | k141_128_8 | -